Lactobacillus plantarum strain RI-139 (Tjmoutinho/Lactobacillus): Transport
Organism: Lactiplantibacillus plantarum
108 reactions and 117 genes.
The model file names no subsystems; reactions are grouped by the subsystem or pathway that their identifiers have in BiGG, VMH, KEGG or MetaCyc, so a group may be only a fragment of its pathway.

reaction | equation | compartment | EC | gene rule | PMID
rxn10118_c: hydrogenase (ubiquinone-8: 2 protons) | 2 H+ [cytosol] + H2 [cytosol] + Ubiquinone-8 [cytosol] -> 2 H+ [extracellular] + Ubiquinol-8 [cytosol] | several | 1.18.99.1 | 1590_._377_._peg_._2102 | -
rxn05614_c: L-methionine R-oxide transport via ABC system | H2O [cytosol] + ATP [cytosol] + L-methionine R-oxide [extracellular] -> ADP [cytosol] + Phosphate [cytosol] + H+ [cytosol] + L-methionine R-oxide [cytosol] | several | - | (1590_._377_._peg_._1972 or 1590_._377_._peg_._2324 or 1590_._377_._peg_._3102) and (1590_._377_._peg_._1973 or 1590_._377_._peg_._2323 or 1590_._377_._peg_._3101) | -
rxn10344_c: Lead (Pb+2) ABC transporter | H2O [cytosol] + ATP [cytosol] + Pb [cytosol] -> ADP [cytosol] + Phosphate [cytosol] + H+ [cytosol] + Pb [extracellular] | several | - | 1590_._377_._peg_._1106 or 1590_._377_._peg_._2038 or 1590_._377_._peg_._2728 | -
rxn05582_c: glycine transport in/out via proton symport | Glycine [extracellular] + H+ [extracellular] <-> Glycine [cytosol] + H+ [cytosol] | several | 2.A.3.1.- | 1590_._377_._peg_._1718 or 1590_._377_._peg_._2058 or 1590_._377_._peg_._3275 | -
rxn05542_c: oligopeptide-transporting ATPase | H2O [cytosol] + ATP [cytosol] + L-alanylglycine [extracellular] -> ADP [cytosol] + Phosphate [cytosol] + H+ [cytosol] + L-alanylglycine [cytosol] | several | 3.6.3.23, 3.A.1.5.- | 1590_._377_._peg_._350 or 1590_._377_._peg_._352 or 1590_._377_._peg_._351 or (1590_._377_._peg_._1142 or 1590_._377_._peg_._2748 or 1590_._377_._peg_._2889 or 1590_._377_._peg_._2890 or 1590_._377_._peg_._354 or 1590_._377_._peg_._69 or 1590_._377_._peg_._89 or 1590_._377_._peg_._9) | -
rxn05545_c: Dipeptide transport via ABC system (ala-thr) | H2O [cytosol] + ATP [cytosol] + ala-L-Thr-L [extracellular] -> ADP [cytosol] + Phosphate [cytosol] + H+ [cytosol] + ala-L-Thr-L [cytosol] | several | 3.A.1.5.- | 1590_._377_._peg_._350 or 1590_._377_._peg_._352 or 1590_._377_._peg_._351 or (1590_._377_._peg_._1142 or 1590_._377_._peg_._2748 or 1590_._377_._peg_._2889 or 1590_._377_._peg_._2890 or 1590_._377_._peg_._354 or 1590_._377_._peg_._69 or 1590_._377_._peg_._89 or 1590_._377_._peg_._9) | -
rxn05541_c: Dipeptide transport via ABC system (ala-glu) | H2O [cytosol] + ATP [cytosol] + ala-L-glu-L [extracellular] -> ADP [cytosol] + Phosphate [cytosol] + H+ [cytosol] + ala-L-glu-L [cytosol] | several | 3.A.1.5.- | 1590_._377_._peg_._350 or 1590_._377_._peg_._352 or 1590_._377_._peg_._351 or (1590_._377_._peg_._1142 or 1590_._377_._peg_._2748 or 1590_._377_._peg_._2889 or 1590_._377_._peg_._2890 or 1590_._377_._peg_._354 or 1590_._377_._peg_._69 or 1590_._377_._peg_._89 or 1590_._377_._peg_._9) | -
rxn05647_c: salicin transport via PEP:Pyr PTS | Phosphoenolpyruvate [cytosol] + Salicin [extracellular] <-> Pyruvate [cytosol] + Salicin-6P [cytosol] | several | - | (1590_._377_._peg_._2607 or 1590_._377_._peg_._3233 or 1590_._377_._peg_._816 or 1590_._377_._peg_._820) and (1590_._377_._peg_._3233 or 1590_._377_._peg_._816 or 1590_._377_._peg_._820) and (1590_._377_._peg_._3233 or 1590_._377_._peg_._816 or 1590_._377_._peg_._820) and 1590_._377_._peg_._3045 | -
rxn05569_c: D-glucosamine transport via PEP:Pyr PTS | Phosphoenolpyruvate [cytosol] + GLUM [extracellular] <-> Pyruvate [cytosol] + D-Glucosamine phosphate [cytosol] | several | - | 1590_._377_._peg_._3045 | -
rxn05560_c: D-fructose transport via PEP:Pyr PTS | Phosphoenolpyruvate [cytosol] + D-Fructose [extracellular] <-> Pyruvate [cytosol] + D-fructose-1-phosphate [cytosol] | several | - | 1590_._377_._peg_._2164 and 1590_._377_._peg_._2164 and 1590_._377_._peg_._2164 and 1590_._377_._peg_._3045 | -
rxn05617_c: mannitol transport via PEP:Pyr PTS | Phosphoenolpyruvate [cytosol] + D-Mannitol [extracellular] <-> Pyruvate [cytosol] + D-mannitol-1-phosphate [cytosol] | several | - | 1590_._377_._peg_._2861 and 1590_._377_._peg_._2863 and 1590_._377_._peg_._2863 and 1590_._377_._peg_._3045 | -
rxn05607_c: maltose transport via PEP:Pyr PTS | Phosphoenolpyruvate [cytosol] + Maltose [extracellular] <-> Pyruvate [cytosol] + maltose-6-phosphate [cytosol] | several | - | 1590_._377_._peg_._3045 | -
rxn05655_c: sucrose transport via PEP:Pyr PTS | Phosphoenolpyruvate [cytosol] + Sucrose [extracellular] <-> Pyruvate [cytosol] + 6-Phosphosucrose [cytosol] | several | - | (1590_._377_._peg_._699 or 1590_._377_._peg_._942) and (1590_._377_._peg_._699 or 1590_._377_._peg_._942) and 1590_._377_._peg_._3045 | -
rxn05567_c: Galactitol transport via PEP:Pyr PTS | Phosphoenolpyruvate [cytosol] + Dulcose [extracellular] <-> Pyruvate [cytosol] + Galactitol 1-phosphate [cytosol] | several | - | 1590_._377_._peg_._3045 and 1590_._377_._peg_._798 and 1590_._377_._peg_._799 | -
rxn05485_c: N-Acetyl-D-glucosamine transport via PEP:Pyr PTS | Phosphoenolpyruvate [cytosol] + N-Acetyl-D-glucosamine [extracellular] <-> Pyruvate [cytosol] + N-Acetyl-D-glucosamine 6-phosphate [cytosol] | several | - | (1590_._377_._peg_._1328 or 1590_._377_._peg_._595) and (1590_._377_._peg_._1328 or 1590_._377_._peg_._595) and 1590_._377_._peg_._3045 | -
rxn05501_c: arbutin transport via PEP:Pyr PTS | Phosphoenolpyruvate [cytosol] + Ursin [extracellular] <-> Pyruvate [cytosol] + Arbutin-6P [cytosol] | several | - | (1590_._377_._peg_._2607 or 1590_._377_._peg_._3233 or 1590_._377_._peg_._816 or 1590_._377_._peg_._820) and (1590_._377_._peg_._3233 or 1590_._377_._peg_._816 or 1590_._377_._peg_._820) and (1590_._377_._peg_._3233 or 1590_._377_._peg_._816 or 1590_._377_._peg_._820) and 1590_._377_._peg_._3045 | -
rxn10184_c: D-sorbitol transport via PEP:Pyr PTS | Phosphoenolpyruvate [cytosol] + Sorbitol [extracellular] <-> Pyruvate [cytosol] + Sorbitol 6-phosphate [cytosol] | several | - | 1590_._377_._peg_._116 and 1590_._377_._peg_._118 and 1590_._377_._peg_._3045 | -
rxn05610_c: D-mannose transport via PEP:Pyr PTS | Phosphoenolpyruvate [cytosol] + D-Mannose [extracellular] <-> Pyruvate [cytosol] + D-mannose-6-phosphate [cytosol] | several | - | 1590_._377_._peg_._2294 or ((1590_._377_._peg_._2290 or 1590_._377_._peg_._2291 or 1590_._377_._peg_._2296) and (1590_._377_._peg_._2290 or 1590_._377_._peg_._2291 or 1590_._377_._peg_._2296) and 1590_._377_._peg_._2295 and 1590_._377_._peg_._3045) | -
rxn05226_c: D-glucose transport via PEP:Pyr PTS | D-Glucose [extracellular] + Phosphoenolpyruvate [cytosol] <-> Pyruvate [cytosol] + D-glucose-6-phosphate [cytosol] | several | - | 1590_._377_._peg_._3045 | -
rxn02005_c: trehalose transport via PEP:Pyr PTS | Phosphoenolpyruvate [cytosol] + TRHL [extracellular] <-> Pyruvate [cytosol] + Trehalose 6-phosphate [cytosol] | several | - | (1590_._377_._peg_._1010 or 1590_._377_._peg_._1011 or 1590_._377_._peg_._680) and (1590_._377_._peg_._1010 or 1590_._377_._peg_._1011 or 1590_._377_._peg_._680) and 1590_._377_._peg_._3045 | -
rxn05518_c: cellobiose transport via PEP:Pyr PTS | Phosphoenolpyruvate [cytosol] + CELB [extracellular] <-> Pyruvate [cytosol] + cellobiose 6-phoshate [cytosol] | several | - | ((1590_._377_._peg_._1028 or 1590_._377_._peg_._1216 or 1590_._377_._peg_._1219 or 1590_._377_._peg_._2071 or 1590_._377_._peg_._2125 or 1590_._377_._peg_._2606 or 1590_._377_._peg_._3034 or 1590_._377_._peg_._825 or 1590_._377_._peg_._994) and (1590_._377_._peg_._2608 or 1590_._377_._peg_._334)) or (1590_._377_._peg_._2070 or 1590_._377_._peg_._2607 or 1590_._377_._peg_._335) | -
rxn05516_c: Cadmium-translocating P-type ATPase | H2O [cytosol] + ATP [cytosol] + Cd2+ [cytosol] -> ADP [cytosol] + Phosphate [cytosol] + H+ [cytosol] + Cd2+ [extracellular] | several | 3.6.3.3, 3.6.3.46, 3.A.3.-.- | 1590_._377_._peg_._1106 or 1590_._377_._peg_._2038 or 1590_._377_._peg_._2728 | -
rxn05158_c: ATP phosphohydrolase (glycerol-3-phosphate-importing) | H2O [cytosol] + ATP [cytosol] + Glycerol-3-phosphate [extracellular] -> ADP [cytosol] + Phosphate [cytosol] + H+ [cytosol] + Glycerol-3-phosphate [cytosol] | several | 3.6.3.20, 7.6.2.j | 1590_._377_._peg_._2659 or 1590_._377_._peg_._2660 | -
rxn05319_c: H2Ot5 | H2O [cytosol] -> H2O [extracellular] | several | - | - | -
rxn05298_c: Na+/glutamate symport | L-Glutamate [extracellular] + Na+ [extracellular] <-> L-Glutamate [cytosol] + Na+ [cytosol] | several | - | 1590_._377_._peg_._1090 | -
rxn05500_c: L-arabinose transport via proton symport | H+ [extracellular] + L-Arabinose [extracellular] <-> H+ [cytosol] + L-Arabinose [cytosol] | several | - | 1590_._377_._peg_._788 | -
rxn05539_c: oligopeptide-transporting ATPase | H2O [cytosol] + ATP [cytosol] + Cys-Gly [extracellular] -> ADP [cytosol] + Phosphate [cytosol] + H+ [cytosol] + Cys-Gly [cytosol] | several | 3.6.3.23, 3.A.1.5.- | 1590_._377_._peg_._350 or 1590_._377_._peg_._352 or 1590_._377_._peg_._351 or (1590_._377_._peg_._1142 or 1590_._377_._peg_._2748 or 1590_._377_._peg_._2889 or 1590_._377_._peg_._2890 or 1590_._377_._peg_._354 or 1590_._377_._peg_._69 or 1590_._377_._peg_._89 or 1590_._377_._peg_._9) | -
rxn05571_c: D-gluconate transport via proton symport, reversible | H+ [extracellular] + GLCN [extracellular] <-> H+ [cytosol] + GLCN [cytosol] | several | - | 1590_._377_._peg_._1076 | -
rxn05466_c: Ammonia transport via diffusion | NH3 [extracellular] <-> NH3 [cytosol] | several | - | 1590_._377_._peg_._1290 | -
rxn05174_c: nickel transport via ABC system | H2O [cytosol] + ATP [cytosol] + Ni2+ [extracellular] -> ADP [cytosol] + Phosphate [cytosol] + H+ [cytosol] + Ni2+ [cytosol] | several | 3.6.3.24, 7.2.2.i | 1590_._377_._peg_._3185 | -
rxn05555_c: iron (II) transport via ABC system | H2O [cytosol] + ATP [cytosol] + Fe2+ [extracellular] -> ADP [cytosol] + Phosphate [cytosol] + H+ [cytosol] + Fe2+ [cytosol] | several | - | 1590_._377_._peg_._2547 | -
rxn05535_c: oligopeptide-transporting ATPase | H2O [cytosol] + ATP [cytosol] + Gly-Met [extracellular] -> ADP [cytosol] + Phosphate [cytosol] + H+ [cytosol] + Gly-Met [cytosol] | several | 3.6.3.23, 3.A.1.5.- | 1590_._377_._peg_._350 or 1590_._377_._peg_._352 or 1590_._377_._peg_._351 or (1590_._377_._peg_._1142 or 1590_._377_._peg_._2748 or 1590_._377_._peg_._2889 or 1590_._377_._peg_._2890 or 1590_._377_._peg_._354 or 1590_._377_._peg_._69 or 1590_._377_._peg_._89 or 1590_._377_._peg_._9) | -
rxn05145_c: phosphate-transporting ATPase | H2O [cytosol] + ATP [cytosol] + Phosphate [extracellular] <-> ADP [cytosol] + 2 Phosphate [cytosol] + H+ [cytosol] | several | 3.6.3.27, 3.A.1.7.-, 7.3.2.1 | (1590_._377_._peg_._451 or 1590_._377_._peg_._461) and (1590_._377_._peg_._464 or 1590_._377_._peg_._465) and 1590_._377_._peg_._462 and 1590_._377_._peg_._463 | -
rxn05219_c: nonpolar-amino-acid-transporting ATPase | H2O [cytosol] + ATP [cytosol] + L-Methionine [extracellular] -> ADP [cytosol] + Phosphate [cytosol] + L-Methionine [cytosol] + H+ [cytosol] | several | 3.6.3.22 | (1590_._377_._peg_._1972 or 1590_._377_._peg_._2324 or 1590_._377_._peg_._3102) and (1590_._377_._peg_._1973 or 1590_._377_._peg_._2323 or 1590_._377_._peg_._3101) | -
rxn10113_c: cytochrome oxidase bo3 (ubiquinol-8: 2.5 protons) | 0.5 O2 [cytosol] + 2.5 H+ [cytosol] + Ubiquinol-8 [cytosol] -> H2O [cytosol] + 2.5 H+ [extracellular] + Ubiquinone-8 [cytosol] | several | - | 1590_._377_._peg_._2102 and 1590_._377_._peg_._2103 | -
rxn05184_c: Choline ABC transport | H2O [cytosol] + ATP [cytosol] + Choline sulfate [extracellular] -> ADP [cytosol] + Phosphate [cytosol] + H+ [cytosol] + Choline sulfate [cytosol] | several | - | 1590_._377_._peg_._2449 | -
rxn05150_c: zinc transport via ABC system | H2O [cytosol] + ATP [cytosol] + Zn2+ [extracellular] -> ADP [cytosol] + Phosphate [cytosol] + Zn2+ [cytosol] + H+ [cytosol] | several | 3.A.1.15.-, 7.2.2.s | 1590_._377_._peg_._1193 | -
rxn05159_c: choline transport via ABC system | H2O [cytosol] + ATP [cytosol] + Choline [extracellular] -> ADP [cytosol] + Phosphate [cytosol] + H+ [cytosol] + Choline [cytosol] | several | - | 1590_._377_._peg_._2449 | -
rxn05533_c: oligopeptide-transporting ATPase | H2O [cytosol] + ATP [cytosol] + ala-L-asp-L [extracellular] -> ADP [cytosol] + Phosphate [cytosol] + H+ [cytosol] + ala-L-asp-L [cytosol] | several | 3.6.3.23, 3.A.1.5.- | 1590_._377_._peg_._350 or 1590_._377_._peg_._352 or 1590_._377_._peg_._351 or (1590_._377_._peg_._1142 or 1590_._377_._peg_._2748 or 1590_._377_._peg_._2889 or 1590_._377_._peg_._2890 or 1590_._377_._peg_._354 or 1590_._377_._peg_._69 or 1590_._377_._peg_._89 or 1590_._377_._peg_._9) | -
rxn12850_c: Gly-Phe ABC transporters | H2O [cytosol] + ATP [cytosol] + Gly-Phe [extracellular] -> ADP [cytosol] + Phosphate [cytosol] + H+ [cytosol] + Gly-Phe [cytosol] | several | 3.A.1.5.- | 1590_._377_._peg_._350 or 1590_._377_._peg_._352 or 1590_._377_._peg_._351 or (1590_._377_._peg_._1142 or 1590_._377_._peg_._2748 or 1590_._377_._peg_._2889 or 1590_._377_._peg_._2890 or 1590_._377_._peg_._354 or 1590_._377_._peg_._69 or 1590_._377_._peg_._89 or 1590_._377_._peg_._9) | -
rxn05649_c: D-serine transport via proton symport | H+ [extracellular] + D-Serine [extracellular] <-> H+ [cytosol] + D-Serine [cytosol] | several | 2.A.3.1.- | 1590_._377_._peg_._1718 or 1590_._377_._peg_._2058 or 1590_._377_._peg_._3275 | -
rxn05307_c: SERt2 | L-Serine [extracellular] + H+ [extracellular] <-> L-Serine [cytosol] + H+ [cytosol] | several | 2.A.42.-.- | (1590_._377_._peg_._1718 or 1590_._377_._peg_._2058 or 1590_._377_._peg_._3275) or 1590_._377_._peg_._1173 | -
rxn05671_c: D-xylose transport in via proton symport | H+ [extracellular] + Xylose [extracellular] <-> H+ [cytosol] + Xylose [cytosol] | several | - | 1590_._377_._peg_._788 or (1590_._377_._peg_._1307 or 1590_._377_._peg_._1861) | -
rxn05188_c: ferrichrome transport via ABC system | H2O [cytosol] + ATP [cytosol] + Ferrichrome [extracellular] -> ADP [cytosol] + Phosphate [cytosol] + H+ [cytosol] + Ferrichrome [cytosol] | several | - | 1590_._377_._peg_._2191 | -
rxn05183_c: D-methionine transport via ABC system | H2O [cytosol] + ATP [cytosol] + D-Methionine [extracellular] -> ADP [cytosol] + Phosphate [cytosol] + H+ [cytosol] + D-Methionine [cytosol] | several | 7.4.2.j | (1590_._377_._peg_._1972 or 1590_._377_._peg_._2324 or 1590_._377_._peg_._3102) and (1590_._377_._peg_._1973 or 1590_._377_._peg_._2323 or 1590_._377_._peg_._3101) | -
rxn05193_c: Butyro-betaine ABC transport | H2O [cytosol] + ATP [cytosol] + Butyro-betaine [extracellular] -> ADP [cytosol] + Phosphate [cytosol] + H+ [cytosol] + Butyro-betaine [cytosol] | several | - | 1590_._377_._peg_._1273 and 1590_._377_._peg_._1274 and 1590_._377_._peg_._1274 | -
rxn12848_c: Gly-Cys ABC transporters | H2O [cytosol] + ATP [cytosol] + Gly-Cys [extracellular] -> ADP [cytosol] + Phosphate [cytosol] + H+ [cytosol] + Gly-Cys [cytosol] | several | 3.A.1.5.- | 1590_._377_._peg_._350 or 1590_._377_._peg_._352 or 1590_._377_._peg_._351 or (1590_._377_._peg_._1142 or 1590_._377_._peg_._2748 or 1590_._377_._peg_._2889 or 1590_._377_._peg_._2890 or 1590_._377_._peg_._354 or 1590_._377_._peg_._69 or 1590_._377_._peg_._89 or 1590_._377_._peg_._9) | -
rxn05202_c: Xanthine ion-coupled transport | H+ [extracellular] + XAN [extracellular] <-> H+ [cytosol] + XAN [cytosol] | several | 2.A.40.-.- | 1590_._377_._peg_._1441 | -
rxn05547_c: oligopeptide-transporting ATPase | H2O [cytosol] + ATP [cytosol] + Gly-Gln [extracellular] -> ADP [cytosol] + Phosphate [cytosol] + H+ [cytosol] + Gly-Gln [cytosol] | several | 3.6.3.23, 3.A.1.5.- | 1590_._377_._peg_._350 or 1590_._377_._peg_._352 or 1590_._377_._peg_._351 or (1590_._377_._peg_._1142 or 1590_._377_._peg_._2748 or 1590_._377_._peg_._2889 or 1590_._377_._peg_._2890 or 1590_._377_._peg_._354 or 1590_._377_._peg_._69 or 1590_._377_._peg_._89 or 1590_._377_._peg_._9) | -
rxn05682_c: allantoin transport in via proton symport | H+ [extracellular] + Allantoin [extracellular] <-> H+ [cytosol] + Allantoin [cytosol] | several | - | 1590_._377_._peg_._2029 | -
rxn05645_c: riboflavin transport in via proton symport | H+ [extracellular] + Riboflavin [extracellular] <-> H+ [cytosol] + Riboflavin [cytosol] | several | - | 1590_._377_._peg_._2797 | -
rxn05494_c: D-alanine transport via proton symport | H+ [extracellular] + D-Alanine [extracellular] <-> H+ [cytosol] + D-Alanine [cytosol] | several | 2.A.3.1.- | (1590_._377_._peg_._1718 or 1590_._377_._peg_._2058 or 1590_._377_._peg_._3275) or (1590_._377_._peg_._1718 or 1590_._377_._peg_._2058 or 1590_._377_._peg_._3275) | -
rxn05566_c: D-galactose transport in via proton symport | H+ [extracellular] + Galactose [extracellular] <-> H+ [cytosol] + Galactose [cytosol] | several | - | 1590_._377_._peg_._788 | -
rxn05527_c: cytosine transport in via proton symport | H+ [extracellular] + Cytosine [extracellular] <-> H+ [cytosol] + Cytosine [cytosol] | several | - | 1590_._377_._peg_._2029 | -
rxn05207_c: Na+/malate symporter | L-Malate [extracellular] + Na+ [extracellular] <-> L-Malate [cytosol] + Na+ [cytosol] | several | - | 1590_._377_._peg_._1764 or 1590_._377_._peg_._40 | -
rxn09699_c: a-ketoglutarate/malate translocator, extracellular | 2-Oxoglutarate [cytosol] + L-Malate [extracellular] <-> 2-Oxoglutarate [extracellular] + L-Malate [cytosol] | several | - | 1590_._377_._peg_._1775 | -
rxn05493_c: Transport of a-ketoglutarate, extracellular | 2-Oxoglutarate [extracellular] + H+ [extracellular] <-> 2-Oxoglutarate [cytosol] + H+ [cytosol] | several | 2.A.1.6.- | 1590_._377_._peg_._1764 or 1590_._377_._peg_._40 | -
rxn05605_c: Maltose permease MAL31 | H+ [extracellular] + L-Malate [extracellular] <-> H+ [cytosol] + L-Malate [cytosol] | several | 2.A.56.-.- | 1590_._377_._peg_._1764 or 1590_._377_._peg_._40 | -
rxn09657_c: Thiamine transporter | H+ [extracellular] + Thiamin [extracellular] <-> H+ [cytosol] + Thiamin [cytosol] | several | - | 1590_._377_._peg_._2029 | -
rxn05602_c: L-lactate reversible transport via proton symport | H+ [extracellular] + L-Lactate [extracellular] <-> H+ [cytosol] + L-Lactate [cytosol] | several | - | 1590_._377_._peg_._3169 | -
rxn09674_c: L-lysine reversible transport via proton symport | L-Lysine [extracellular] + H+ [extracellular] <-> L-Lysine [cytosol] + H+ [cytosol] | several | - | 1590_._377_._peg_._1837 | -
rxn05181_c: Glycine betaine transport via ABC system | H2O [cytosol] + ATP [cytosol] + BET [extracellular] -> ADP [cytosol] + Phosphate [cytosol] + H+ [cytosol] + BET [cytosol] | several | 3.A.1.12.- | (1590_._377_._peg_._1273 and 1590_._377_._peg_._1274 and 1590_._377_._peg_._1274) or 1590_._377_._peg_._1273 | -
rxn12851_c: Gly-Try ABC transporters | H2O [cytosol] + ATP [cytosol] + Gly-Tyr [extracellular] -> ADP [cytosol] + Phosphate [cytosol] + H+ [cytosol] + Gly-Tyr [cytosol] | several | 3.A.1.5.- | 1590_._377_._peg_._350 or 1590_._377_._peg_._352 or 1590_._377_._peg_._351 or (1590_._377_._peg_._1142 or 1590_._377_._peg_._2748 or 1590_._377_._peg_._2889 or 1590_._377_._peg_._2890 or 1590_._377_._peg_._354 or 1590_._377_._peg_._69 or 1590_._377_._peg_._89 or 1590_._377_._peg_._9) | -
rxn05195_c: ATP phosphohydrolase (ferric-ion-transporting) | H2O [cytosol] + ATP [cytosol] + fe3 [extracellular] -> ADP [cytosol] + Phosphate [cytosol] + H+ [cytosol] + fe3 [cytosol] | several | 3.6.3.30, 7.2.2.e | - | -
rxn05209_c: Proton sodium antiport | H+ [cytosol] + Na+ [extracellular] <-> H+ [extracellular] + Na+ [cytosol] | several | - | (1590_._377_._peg_._1083 or 1590_._377_._peg_._1249 or 1590_._377_._peg_._781) or (1590_._377_._peg_._1414 or 1590_._377_._peg_._1941 or 1590_._377_._peg_._3249 or 1590_._377_._peg_._532) or (1590_._377_._peg_._1414 or 1590_._377_._peg_._1941 or 1590_._377_._peg_._3249 or 1590_._377_._peg_._532) | -
rxn05618_c: manganese transport in via proton symport | Mn2+ [extracellular] + H+ [extracellular] -> Mn2+ [cytosol] + H+ [cytosol] | several | 2.A.55.-.- | 1590_._377_._peg_._1004 or 1590_._377_._peg_._1064 or 1590_._377_._peg_._1349 or 1590_._377_._peg_._3172 | -
rxn10474_c: cobalt transport in/out via permease (no H+) | Co2+ [cytosol] <-> Co2+ [extracellular] | several | - | 1590_._377_._peg_._306 | -
rxn05504_c: arsenobetaine transport in via ABC system | H2O [cytosol] + ATP [cytosol] + ARSENOBETAINE [extracellular] -> ADP [cytosol] + Phosphate [cytosol] + H+ [cytosol] + ARSENOBETAINE [cytosol] | several | - | 1590_._377_._peg_._1273 and 1590_._377_._peg_._1274 and 1590_._377_._peg_._1274 | -
rxn05613_c: L-methionine S-oxide transport via ABC system | H2O [cytosol] + ATP [cytosol] + L-Methionine S-oxide [extracellular] -> ADP [cytosol] + Phosphate [cytosol] + H+ [cytosol] + L-Methionine S-oxide [cytosol] | several | - | (1590_._377_._peg_._1972 or 1590_._377_._peg_._2324 or 1590_._377_._peg_._3102) and (1590_._377_._peg_._1973 or 1590_._377_._peg_._2323 or 1590_._377_._peg_._3101) | -
rxn10343_c: Mercury (Hg+2) ABC transporter | H2O [cytosol] + ATP [cytosol] + Hg2+ [cytosol] -> ADP [cytosol] + Phosphate [cytosol] + H+ [cytosol] + Hg2+ [extracellular] | several | - | 1590_._377_._peg_._1106 or 1590_._377_._peg_._2038 or 1590_._377_._peg_._2728 | -
rxn05544_c: oligopeptide-transporting ATPase | H2O [cytosol] + ATP [cytosol] + Ala-Leu [extracellular] -> ADP [cytosol] + Phosphate [cytosol] + H+ [cytosol] + Ala-Leu [cytosol] | several | 3.6.3.23, 3.A.1.5.- | 1590_._377_._peg_._350 or 1590_._377_._peg_._352 or 1590_._377_._peg_._351 or (1590_._377_._peg_._1142 or 1590_._377_._peg_._2748 or 1590_._377_._peg_._2889 or 1590_._377_._peg_._2890 or 1590_._377_._peg_._354 or 1590_._377_._peg_._69 or 1590_._377_._peg_._89 or 1590_._377_._peg_._9) | -
rxn05537_c: oligopeptide-transporting ATPase | H2O [cytosol] + ATP [cytosol] + gly-asp-L [extracellular] -> ADP [cytosol] + Phosphate [cytosol] + H+ [cytosol] + gly-asp-L [cytosol] | several | 3.6.3.23 | 1590_._377_._peg_._350 or 1590_._377_._peg_._352 or 1590_._377_._peg_._351 or (1590_._377_._peg_._1142 or 1590_._377_._peg_._2748 or 1590_._377_._peg_._2889 or 1590_._377_._peg_._2890 or 1590_._377_._peg_._354 or 1590_._377_._peg_._69 or 1590_._377_._peg_._89 or 1590_._377_._peg_._9) | -
rxn10806_c: cytochrome oxidase bd (menaquinol-8: 2 protons) | 0.5 O2 [cytosol] + 2 H+ [cytosol] + Menaquinol 8 [cytosol] -> H2O [cytosol] + 2 H+ [extracellular] + Menaquinone 8 [cytosol] | several | - | 1590_._377_._peg_._2102 or 1590_._377_._peg_._2103 | -
rxn05160_c: monosaccharide-transporting ATPase | H2O [cytosol] + ATP [cytosol] + D-Ribose [extracellular] -> ADP [cytosol] + Phosphate [cytosol] + H+ [cytosol] + D-Ribose [cytosol] | several | 3.6.3.17 | 1590_._377_._peg_._112 | -
rxn05201_c: Hypoxanthine ion-coupled transport | H+ [extracellular] + HYXN [extracellular] <-> H+ [cytosol] + HYXN [cytosol] | several | - | 1590_._377_._peg_._1443 or 1590_._377_._peg_._3202 | -
rxn05192_c: Crotono-betaine ABC transport | H2O [cytosol] + ATP [cytosol] + crotonobetaine [extracellular] -> ADP [cytosol] + Phosphate [cytosol] + H+ [cytosol] + crotonobetaine [cytosol] | several | - | 1590_._377_._peg_._1273 and 1590_._377_._peg_._1274 and 1590_._377_._peg_._1274 | -
rxn05538_c: Dipeptide transport via ABC system (gly-pro-L) | H2O [cytosol] + ATP [cytosol] + gly-pro-L [extracellular] -> ADP [cytosol] + Phosphate [cytosol] + H+ [cytosol] + gly-pro-L [cytosol] | several | 3.A.1.5.- | 1590_._377_._peg_._350 or 1590_._377_._peg_._352 or 1590_._377_._peg_._351 or (1590_._377_._peg_._1142 or 1590_._377_._peg_._2748 or 1590_._377_._peg_._2889 or 1590_._377_._peg_._2890 or 1590_._377_._peg_._354 or 1590_._377_._peg_._69 or 1590_._377_._peg_._89 or 1590_._377_._peg_._9) | -
rxn12849_c: Gly-Leu ABC transporters | H2O [cytosol] + ATP [cytosol] + Gly-Leu [extracellular] -> ADP [cytosol] + Phosphate [cytosol] + H+ [cytosol] + Gly-Leu [cytosol] | several | 3.A.1.5.- | 1590_._377_._peg_._350 or 1590_._377_._peg_._352 or 1590_._377_._peg_._351 or (1590_._377_._peg_._1142 or 1590_._377_._peg_._2748 or 1590_._377_._peg_._2889 or 1590_._377_._peg_._2890 or 1590_._377_._peg_._354 or 1590_._377_._peg_._69 or 1590_._377_._peg_._89 or 1590_._377_._peg_._9) | -
rxn05223_c: Biotin ABC transporter | H2O [cytosol] + ATP [cytosol] + BIOT [extracellular] -> ADP [cytosol] + Phosphate [cytosol] + H+ [cytosol] + BIOT [cytosol] | several | - | 1590_._377_._peg_._1302 or 1590_._377_._peg_._1737 | -
rxn05149_c: ABC-type manganese permease complex | H2O [cytosol] + ATP [cytosol] + Mn2+ [extracellular] -> ADP [cytosol] + Phosphate [cytosol] + Mn2+ [cytosol] + H+ [cytosol] | several | 3.6.3.35, 3.A.1.15.-, 7.2.2.c | 1590_._377_._peg_._1767 and 1590_._377_._peg_._1768 and 1590_._377_._peg_._1769 | -
rxn05468_c: O2 transport via diffusion | O2 [extracellular] <-> O2 [cytosol] | several | - | - | -
rxn05534_c: Dipeptide transport via ABC system (gly-glu) | H2O [cytosol] + ATP [cytosol] + gly-glu-L [extracellular] -> ADP [cytosol] + Phosphate [cytosol] + H+ [cytosol] + gly-glu-L [cytosol] | several | - | 1590_._377_._peg_._350 or 1590_._377_._peg_._352 or 1590_._377_._peg_._351 or (1590_._377_._peg_._1142 or 1590_._377_._peg_._2748 or 1590_._377_._peg_._2889 or 1590_._377_._peg_._2890 or 1590_._377_._peg_._354 or 1590_._377_._peg_._69 or 1590_._377_._peg_._89 or 1590_._377_._peg_._9) | -
rxn05540_c: oligopeptide-transporting ATPase | H2O [cytosol] + ATP [cytosol] + Ala-Gln [extracellular] -> ADP [cytosol] + Phosphate [cytosol] + H+ [cytosol] + Ala-Gln [cytosol] | several | 3.6.3.23, 3.A.1.5.- | 1590_._377_._peg_._350 or 1590_._377_._peg_._352 or 1590_._377_._peg_._351 or (1590_._377_._peg_._1142 or 1590_._377_._peg_._2748 or 1590_._377_._peg_._2889 or 1590_._377_._peg_._2890 or 1590_._377_._peg_._354 or 1590_._377_._peg_._69 or 1590_._377_._peg_._89 or 1590_._377_._peg_._9) | -
rxn05197_c: Uracil permease | H+ [extracellular] + Uracil [extracellular] <-> H+ [cytosol] + Uracil [cytosol] | several | 2.A.40.-.- | 1590_._377_._peg_._2029 or 1590_._377_._peg_._1955 | -
rxn05155_c: ATP phosphohydrolase (polar-amino-acid-importing) | H2O [cytosol] + ATP [cytosol] + L-Glutamine [extracellular] -> ADP [cytosol] + Phosphate [cytosol] + L-Glutamine [cytosol] + H+ [cytosol] | several | 3.6.3.21, 7.4.2.1 | 1590_._377_._peg_._3227 | -
rxn05536_c: Dipeptide transport via ABC system (met-ala) | H2O [cytosol] + ATP [cytosol] + met-L-ala-L [extracellular] -> ADP [cytosol] + Phosphate [cytosol] + H+ [cytosol] + met-L-ala-L [cytosol] | several | 3.A.1.5.- | 1590_._377_._peg_._350 or 1590_._377_._peg_._352 or 1590_._377_._peg_._351 or (1590_._377_._peg_._1142 or 1590_._377_._peg_._2748 or 1590_._377_._peg_._2889 or 1590_._377_._peg_._2890 or 1590_._377_._peg_._354 or 1590_._377_._peg_._69 or 1590_._377_._peg_._89 or 1590_._377_._peg_._9) | -
rxn05546_c: Dipeptide transport via ABC system (gly-asn) | H2O [cytosol] + ATP [cytosol] + gly-asn-L [extracellular] -> ADP [cytosol] + Phosphate [cytosol] + H+ [cytosol] + gly-asn-L [cytosol] | several | 3.A.1.5.- | 1590_._377_._peg_._350 or 1590_._377_._peg_._352 or 1590_._377_._peg_._351 or (1590_._377_._peg_._1142 or 1590_._377_._peg_._2748 or 1590_._377_._peg_._2889 or 1590_._377_._peg_._2890 or 1590_._377_._peg_._354 or 1590_._377_._peg_._69 or 1590_._377_._peg_._89 or 1590_._377_._peg_._9) | -
rxn05206_c: Potassium uptake | K+ [extracellular] <-> K+ [cytosol] | several | 1.A.1.-.- | 1590_._377_._peg_._3294 | -
rxn05543_c: oligopeptide-transporting ATPase | H2O [cytosol] + ATP [cytosol] + Ala-His [extracellular] -> ADP [cytosol] + Phosphate [cytosol] + H+ [cytosol] + Ala-His [cytosol] | several | 3.6.3.23, 3.A.1.5.- | 1590_._377_._peg_._350 or 1590_._377_._peg_._352 or 1590_._377_._peg_._351 or (1590_._377_._peg_._1142 or 1590_._377_._peg_._2748 or 1590_._377_._peg_._2889 or 1590_._377_._peg_._2890 or 1590_._377_._peg_._354 or 1590_._377_._peg_._69 or 1590_._377_._peg_._89 or 1590_._377_._peg_._9) | -
rxn05177_c: thiamine transport via ABC system | H2O [cytosol] + ATP [cytosol] + Thiamin [extracellular] -> ADP [cytosol] + Phosphate [cytosol] + H+ [cytosol] + Thiamin [cytosol] | several | 7.6.2.p | 1590_._377_._peg_._2873 and 1590_._377_._peg_._2874 | -
rxn05467_c: CO2 transporter via diffusion | CO2 [extracellular] <-> CO2 [cytosol] | several | - | - | -
rxn10473_c: chlorideion transport out via diffusion | Cl- [extracellular] -> Cl- [cytosol] | several | - | - | -
rxn12664_c: Menaquinone transport | Menaquinone 7 [extracellular] -> Menaquinone 7 [cytosol] | several | - | - | -
rxn05255_c: folate transport via proton simport | H+ [extracellular] + Folate [extracellular] -> H+ [cytosol] + Folate [cytosol] | several | - | - | -
rxn05175_c: spermidine transport via ABC system | H2O [cytosol] + ATP [cytosol] + Spermidine [extracellular] -> ADP [cytosol] + Phosphate [cytosol] + H+ [cytosol] + Spermidine [cytosol] | several | 3.6.3.31 | - | -
rxn05148_c: Heme transport via ABC system | H2O [cytosol] + ATP [cytosol] + Heme [extracellular] -> ADP [cytosol] + Phosphate [cytosol] + Heme [cytosol] + H+ [cytosol] | several | - | - | -
rxn05651_c: sulfate transport in via proton symport | Sulfate [extracellular] + H+ [extracellular] -> Sulfate [cytosol] + H+ [cytosol] | several | 2.A.53.-.- | - | -
rxn05244_c: Branched chain amino acid:H+ symporter (Isoleucine) | H+ [extracellular] + L-Isoleucine [extracellular] -> H+ [cytosol] + L-Isoleucine [cytosol] | several | - | - | -
rxn10181_c: NMN permease | Nicotinamide ribonucleotide [extracellular] -> Nicotinamide ribonucleotide [cytosol] | several | - | - | -
rxn10180_c: Pantothenate sodium symporter | PAN [extracellular] + Na+ [extracellular] -> PAN [cytosol] + Na+ [cytosol] | several | - | - | -
rxn05669_c: L-valine transport in via proton symport | H+ [extracellular] + L-Valine [extracellular] -> H+ [cytosol] + L-Valine [cytosol] | several | - | - | -
rxn05514_c: calcium transport in/out via proton antiporter | Ca2+ [extracellular] + H+ [cytosol] -> Ca2+ [cytosol] + H+ [extracellular] | several | 2.A.19.-.- | - | -
rxn12860_c: ATP-dependent permease AUS1 | Lanosterol [extracellular] -> Lanosterol [cytosol] | several | - | - | -
rxn10161_c: Octadecanoate transport via proton symport | H+ [extracellular] + ocdca [extracellular] -> H+ [cytosol] + ocdca [cytosol] | several | - | - | -
rxn10481_c: Copper transport via ABC system | H2O [cytosol] + ATP [cytosol] + Cu2+ [extracellular] -> ADP [cytosol] + Phosphate [cytosol] + Cu2+ [cytosol] + H+ [cytosol] | several | - | 1590_._377_._peg_._1106 or 1590_._377_._peg_._2038 or 1590_._377_._peg_._2728 | -
rxn05528_c: Copper-transporting ATPase | H2O [cytosol] + ATP [cytosol] + Cu2+ [cytosol] -> ADP [cytosol] + Phosphate [cytosol] + Cu2+ [extracellular] + H+ [cytosol] | several | 3.6.3.-, 3.6.3.4, 3.A.3.-.- | 1590_._377_._peg_._1106 or 1590_._377_._peg_._2038 or 1590_._377_._peg_._2728 | -
rxn10571_c: Mg2+-importing ATPase | H2O [cytosol] + ATP [cytosol] + Mg [extracellular] -> ADP [cytosol] + Phosphate [cytosol] + H+ [cytosol] + Mg [cytosol] | several | 3.6.3.2, 7.2.2.m | - | -
rxn05616_c: magnesium transport in/out via permease (no H+) | Mg [cytosol] <-> Mg [extracellular] | several | 1.A.35.-.- | 1590_._377_._peg_._306 | -